Squalene and cholesterol synthesis in Streptococcus pneumoniae 3063 00
Subsystem of AGORA2 Streptococcus pneumoniae 3063 00, a genome-scale metabolic model of Streptococcus pneumoniae 3063 00, version 2.01. It holds 5 reactions and 5 genes.

reaction | equation | compartment | EC | gene rule | PMID
HMGCOAS: Hydroxymethylglutaryl CoA synthase | CoA + H+ + Hydroxymethylglutaryl-CoA <-> Acetoacetyl-CoA + Acetyl-CoA + H2O | cytosol | 2.3.3.10 | SPAR135_RS10925 | -
MEVK1c: Mevalonate Kinase (ATP) Cytosol | ATP + (R)-mevalonate -> (R)-5-phosphonatomevalonate(3-) + ADP + H+ | cytosol | - | SPAR135_RS05020 | -
PMEVKc: Phosphomevalonate Kinase, Cytosol | (R)-5-phosphonatomevalonate(3-) + ATP -> (R)-5-Diphosphomevalonate + ADP | cytosol | - | SPAR135_RS05030 | -
DPMVDc: Diphosphomevalonate Decarboxylase, Cytosol | (R)-5-Diphosphomevalonate + ATP -> ADP + CO2 + Isopentenyl diphosphate + phosphate | cytosol | - | SPAR135_RS05025 | -
IPDDI: Isopentenyl-Diphosphate D-Isomerase | Isopentenyl diphosphate <-> Dimethylallyl diphosphate | cytosol | 5.3.3.2 | SPAR135_RS05035 | -